One subsystem of Veillonella dispar ATCC 17748 (cgj-tang/MAMBO_MCMC_run), a genome-scale metabolic model of Veillonella dispar ATCC 17748: 3 reactions and 9 genes.
The model file names no subsystems; reactions are grouped by the subsystem or pathway that their identifiers have in BiGG, VMH, KEGG or MetaCyc, so a group may be only a fragment of its pathway.

reaction | equation | compartment | EC | gene rule | PMID
ATP synthase (four protons for one ATP) | ADP [cytosol] + 4 H+ [extracellular] + phosphate [cytosol] → ATP [cytosol] + H2O [cytosol] + 3 H+ [cytosol] | several | 3.6.3.14 | 546273.3.peg.865 [g101] and 546273.3.peg.866 [g102] and 546273.3.peg.867 [g103] and 546273.3.peg.868 [g104] and 546273.3.peg.869 [g105] and 546273.3.peg.870 [g106] and 546273.3.peg.871 [g107] and 546273.3.peg.872 [g108] | -
Fe2 NAD oxidoreductase | 2 Fe2+ + H+ + NAD+ ⇌ 2 Fe3+ + NADH | cytosol | - | g.2193.peg.947 [g222] | -
hydrogen:ferredoxin oxidoreductase | Reduced ferredoxin → Oxidized ferredoxin + Hydrogen | cytosol | 1.12.7.2 | - | -

Subsystem: Respiration